Lactobacillus salivarius strain CCuG38008 (Tjmoutinho/Lactobacillus): Thiamine metabolism
Organism: Ligilactobacillus salivarius
6 reactions and 5 genes.
The model file names no subsystems; reactions are grouped by the subsystem or pathway that their identifiers have in BiGG, VMH, KEGG or MetaCyc, so a group may be only a fragment of its pathway.

reaction | equation | compartment | EC | gene rule | PMID
rxn00440_c: ATP:thiamine diphosphotransferase | ATP + Thiamin ⇌ AMP + TPP + H+ | cytosol | 2.7.6.2 | 1624__SBML_DOTASBML_DOT__peg_._367 | -
rxn00438_c: ATP:thiamin-phosphate phosphotransferase | ATP + H+ + Thiamine phosphate ⇌ ADP + TPP | cytosol | 2.7.4.16 | 1624__SBML_DOTASBML_DOT__peg_._433 | -
rxn01537_c: Thiamin hydrolase | H2O + Thiamin → H+ + Toxopyrimidine + 4-Methyl-5--2-hydroxyethyl-thiazole | cytosol | 3.5.99.2 | 1624__SBML_DOTASBML_DOT__peg_._1204 | -
rxn02484_c: ATP:4-amino-5-hydroxymethyl-2-methylpyrimidine 5-phosphotransferase | ATP + Toxopyrimidine ⇌ ADP + H+ + 4-Amino-5-phosphomethyl-2-methylpyrimidine | cytosol | 2.7.1.49 | 1624__SBML_DOTASBML_DOT__peg_._1337 | -
rxn03108_c: ATP:4-amino-2-methyl-5-phosphomethylpyrimidine phosphotransferase | ATP + H+ + 4-Amino-5-phosphomethyl-2-methylpyrimidine ⇌ ADP + 4-Amino-2-methyl-5-diphosphomethylpyrimidine | cytosol | 2.7.4.7 | 1624__SBML_DOTASBML_DOT__peg_._1337 | -
rxn03909_c: 1-Deoxy-D-xylulose-5-phosphate pyruvate-lyase (carboxylating) | Pyruvate + H+ + Glyceraldehyde3-phosphate → CO2 + 1-deoxy-D-xylulose5-phosphate | cytosol | 2.2.1.7 | 1624__SBML_DOTASBML_DOT__peg_._36 | -

Genes: 1624__SBML_DOTASBML_DOT__peg_._1337, 1624__SBML_DOTASBML_DOT__peg_._367, 1624__SBML_DOTASBML_DOT__peg_._1204, 1624__SBML_DOTASBML_DOT__peg_._36, 1624__SBML_DOTASBML_DOT__peg_._433